Transport, extracellular in an organism or community that the file does not name
Subsystem of E_siraeum (behzadk/ParaGEM), a genome-scale metabolic model of an organism or community that the file does not name. It holds 27 reactions and 6 genes.
The model file names no subsystems; reactions are grouped by the subsystem or pathway that their identifiers have in BiGG, VMH, KEGG or MetaCyc, so a group may be only a fragment of its pathway.

1. Acetaldehyde reversible transport (ACALDt)
   Acetaldehyde [extracellular space] <=> Acetaldehyde [cytosol]
   Genes: none (spontaneous)

2. L alanine reversible transport via proton symport (ALAt2r)
   L-Alanine [extracellular space] + H+ [extracellular space] <=> L-Alanine [cytosol] + H+ [cytosol]
   Genes: EDR99754_1

3. Alanine-Sodium symporter (ALAt4)
   L-Alanine [extracellular space] + Sodium [extracellular space] => L-Alanine [cytosol] + Sodium [cytosol]
   Genes: EDR99754_1

4. D arabinose reversible transport (ARAB_Dt)
   D Arabinose [extracellular space] <=> D Arabinose [cytosol]

5. Benzoate transport (diffusion) (BZt)
   Benzoate [extracellular space] <=> Benzoate [cytosol]
   Genes: none (spontaneous)

6. Lysine/Cadaverine antiporter (CADVt)
   1,5-Diaminopentane [cytosol] + H+ [extracellular space] + L-Lysine [extracellular space] => H+ [cytosol] + L-Lysine [cytosol] + 1,5-Diaminopentane [extracellular space]

7. Choline transport via proton symport (CHLt2)
   Choline [extracellular space] + H+ [extracellular space] <=> Choline [cytosol] + H+ [cytosol]

8. CO2 transporter via diffusion (CO2t)
   CO2 [extracellular space] <=> CO2 [cytosol]
   Genes: none (spontaneous)

9. M-diaminopimelic acid ABC transport (DAPabc)
   ATP [cytosol] + H2O [cytosol] + Meso-2,6-Diaminoheptanedioate [extracellular space] => Meso-2,6-Diaminoheptanedioate [cytosol] + ADP [cytosol] + H+ [cytosol] + Phosphate [cytosol]

10. D lactate transport via proton symport (D_LACt2)
   H+ [extracellular space] + D-Lactate [extracellular space] <=> H+ [cytosol] + D-Lactate [cytosol]

11. L-fucose transport via proton symport (FUCt)
   L-Fucose [extracellular space] + H+ [extracellular space] <=> L-Fucose [cytosol] + H+ [cytosol]

12. Glycolate transport via proton symport, reversible (GLYCLTt2r)
   Glycolate [extracellular space] + H+ [extracellular space] <=> Glycolate [cytosol] + H+ [cytosol]

13. Glycine reversible transport via proton symport (GLYt2r)
   Glycine [extracellular space] + H+ [extracellular space] <=> Glycine [cytosol] + H+ [cytosol]
   Genes: EDR99754_1

14. Guanine transport (GUAt)
   Guanine [extracellular space] <=> Guanine [cytosol]

15. H2O transport via diffusion (H2Ot)
   H2O [extracellular space] <=> H2O [cytosol]
   Genes: none (spontaneous)

16. H2St
   Hydrogen sulfide [extracellular space] <=> Hydrogen sulfide [cytosol]
   Genes: none (spontaneous)

17. Potassium reversible transport  via proton symport (Kt2r)
   H+ [extracellular space] + Potassium [extracellular space] => H+ [cytosol] + Potassium [cytosol]
   Genes: EDR99530_1 or (EDR99529_1 and EDR99530_1)

18. Lactose transport via proton symport (LCTSt)
   H+ [extracellular space] + Lactose [extracellular space] <=> H+ [cytosol] + Lactose [cytosol]

19. Maltopentaose transport via ABC system (MALTPTabc)
   ATP [cytosol] + H2O [cytosol] + Maltopentaose [extracellular space] => ADP [cytosol] + H+ [cytosol] + Maltopentaose [cytosol] + Phosphate [cytosol]

20. Sodium proton antiporter  HNA is 11 (NAt3_1)
   Sodium [cytosol] + H+ [extracellular space] => H+ [cytosol] + Sodium [extracellular space]
   Genes: EDR99927_1

21. Ammonia reversible transport (NH4t)
   Ammonium [extracellular space] <=> Ammonium [cytosol]
   Genes: EDS02099_1 (can also be spontaneous)

22. L proline reversible transport via proton symport (PROt2r)
   H+ [extracellular space] + L-Proline [extracellular space] <=> H+ [cytosol] + L-Proline [cytosol]
   Genes: EDS01970_1

23. Na+/Proline-L symporter (PROt4)
   Sodium [extracellular space] + L-Proline [extracellular space] => Sodium [cytosol] + L-Proline [cytosol]
   Genes: EDS01970_1

24. Spermidine transport out via proton antiport (SPMDt3)
   Spermidine [cytosol] + H+ [extracellular space] => H+ [cytosol] + Spermidine [extracellular space]

25. Succinate transport via proton symport (SUCCt2r)
   H+ [extracellular space] + Succinate [extracellular space] <=> H+ [cytosol] + Succinate [cytosol]

26. Urea transport via facilitate diffusion (UREAt)
   Urea [extracellular space] <=> Urea [cytosol]

27. Xanthine reversible transport (XANt)
   Xanthine [extracellular space] <=> Xanthine [cytosol]